# Fructose and mannose metabolism - Buchnera aphidicola JF99 (Acyrthosiphon pisum)
KEGG pathway bajc00051
Organism: Buchnera aphidicola JF99 (Acyrthosiphon pisum) (Prokaryotes > Bacteria > Enterobacteria > Buchnera)
Genes are placed on KEGG's reference pathway by orthology. The organism may not use every step.
Class: Metabolism > Carbohydrate metabolism

[Reactions]
D-Fructose 6-phosphate => D-Fructose 1,6-bisphosphate. ATP + D-Fructose 6-phosphate <=> ADP + D-Fructose 1,6-bisphosphate (R00756, EC 2.7.1.11). Catalysed by 6-phosphofructokinase 1: CWS_01585.
D-Fructose 1,6-bisphosphate <=> D-Glyceraldehyde 3-phosphate. D-Fructose 1,6-bisphosphate <=> Glycerone phosphate + D-Glyceraldehyde 3-phosphate (R01068, EC 4.1.2.13). Catalysed by fructose-bisphosphate aldolase, class II: CWS_02355.
D-Glyceraldehyde 3-phosphate <=> Glycerone phosphate (R01015, EC 5.3.1.1). Catalysed by triosephosphate isomerase (TIM): tpiA (CWS_01595).
D-Fructose 1-phosphate <=> Glycerone phosphate + D-Glyceraldehyde (R02568, EC 4.1.2.13). Catalysed by fructose-bisphosphate aldolase, class II: CWS_02355.
D-Mannitol 1-phosphate <=> D-Fructose 6-phosphate. D-Mannitol 1-phosphate + NAD+ <=> D-Fructose 6-phosphate + NADH + H+ (R00758, EC 1.1.1.17). Catalysed by mannitol-1-phosphate 5-dehydrogenase: CWS_02935.
Mannitol => D-Mannitol 1-phosphate. Protein N(pi)-phospho-L-histidine + Mannitol <=> Protein histidine + D-Mannitol 1-phosphate (R02704, EC 2.7.1.197). Catalysed by mannitol PTS system EIICBA or EIICB component: CWS_02940.
